One subsystem of L_acidophilus (behzadk/ParaGEM), a genome-scale metabolic model of an organism or community that the file does not name: 8 reactions and 1 gene.
The model file names no subsystems; reactions are grouped by the subsystem or pathway that their identifiers have in BiGG, VMH, KEGG or MetaCyc, so a group may be only a fragment of its pathway.

1. Isoleucine transaminase, EC 2.6.1.42
   2-Oxoglutarate + L-Isoleucine <-> (S)-3-Methyl-2-oxopentanoate + L-Glutamate  (cytosol)
   Genes: AAV43168_1

2. Leucine transaminase, EC 2.6.1.67
   2-Oxoglutarate + L-Leucine <-> 4-Methyl-2-oxopentanoate + L-Glutamate  (cytosol)
   Genes: AAV43168_1

3. Valine transaminase, EC 2.6.1.6
   2-Oxoglutarate + L-Valine <-> 3-Methyl-2-oxobutanoate + L-Glutamate  (cytosol)
   Genes: AAV43168_1

4. 2-isopropylmalate synthase, EC 2.3.3.13
   3-Methyl-2-oxobutanoate + Acetyl-CoA + H2O -> 3-Carboxy-3-hydroxy-4-methylpentanoate + CoA + H+  (cytosol)

5. 2-isopropylmalate hydratase, EC 4.2.1.33
   2-Isopropylmaleate + H2O <-> 3-Carboxy-3-hydroxy-4-methylpentanoate  (cytosol)

6. 3-isopropylmalate dehydrogenase, EC 1.1.1.85
   3-Carboxy-2-hydroxy-4-methylpentanoate + NAD+ -> 3-Carboxy-4-methyl-2-oxopentanoate + H+ + NADH  (cytosol)

7. 2-Oxo-4-methyl-3-carboxypentanoate decarboxylation, EC 1.1.1.85
   3-Carboxy-4-methyl-2-oxopentanoate + H+ -> 4-Methyl-2-oxopentanoate + CO2  (cytosol)
   Genes: none (spontaneous)

8. 3-isopropylmalate dehydratase, EC 4.2.1.33
   3-Carboxy-2-hydroxy-4-methylpentanoate <-> 2-Isopropylmaleate + H2O  (cytosol)

Subsystem: Valine, leucine, and isoleucine metabolism